Reactions with no subsystem in an organism or community that the file does not name (part 2 of 3)
Subsystem of output_orthofinder_from_ec042 (PaulineGHG/aucomana), a genome-scale metabolic model of an organism or community that the file does not name. It holds 517 reactions and 511 genes.

174. bifunctional FolC protein [includes: folylpolyglutamate synthase; dihydrofolate synthase] (RXN-6341)
   a (6S)-5-formyltetrahydrofolate + L-glutamate + ATP => a (6S)-5-formyltetrahydrofolate + ADP + phosphate  (cytosol)
   Genes: ECIAI1_2392

175. tRNA-queuosine glutamyltransferase (RXN0-5422)
   queuosine at position 34 of a tRNAAsp + ATP + L-glutamate => glutamyl-queuosine at position 34 of a tRNAAsp + AMP + diphosphate + 2 H+  (cytosol)
   Genes: ECIAI1_0142

176. ribosomal protein S6 modification protein (RXN0-6726)
   a [protein] C-terminal L-glutamate + L-glutamate + ATP => a [protein] C-terminal α-L-glutamate-α-L-glutamate + ADP + phosphate + H+  (cytosol)
   Genes: ECIAI1_0891

177. Glucokinase (HEXOKINASE-RXN)
   a D-hexose + ATP => D-hexose 6-phosphate + ADP + H+  (cytosol)
   Genes: ECIAI1_2454

178. low specificity L-threonine aldolase (LTAA-RXN)
   L-allo-threonine <=> glycine + acetaldehyde  (cytosol)
   Genes: ECIAI1_0910

179. putative aldehyde ferredoxin oxidoreductase (RXN-21603)
   acetaldehyde + H2O + 2 an oxidized ferredoxin [iron-sulfur] cluster => acetate + 3 H+ + 2 a reduced ferredoxin [iron-sulfur] cluster  (cytosol)
   Genes: ECIAI1_1724

180. low specificity L-threonine aldolase (PHENYLSERINE-ALDOLASE-RXN)
   L-threo-3-phenylserine <=> glycine + benzaldehyde  (cytosol)
   Genes: ECIAI1_0910

181. low specificity L-threonine aldolase (RXN0-6563)
   4-hydroxy-L-threonine <=> glycine + glycolaldehyde  (cytosol)
   Genes: ECIAI1_0910

182. L-tartrate dehydratase (LTARTDEHYDRA-RXN)
   L-tartrate => H2O + oxaloacetate  (cytosol)
   Genes: (ECIAI1_3210) or (ECIAI1_3209)

183. lysophospholipase L2 (LYSOPHOSPHOLIPASE-RXN)
   a 1-acyl-sn-glycero-3-phosphocholine + H2O => H+ + a carboxylate + sn-glycero-3-phosphocholine  (cytosol)
   Genes: ECIAI1_4020

184. putative mannose-1-phosphate guanylyltransferase (MANNPGUANYLTRANGDP-RXN)
   GDP + H+ + α-D-mannose 1-phosphate => phosphate + GDP-α-D-mannose  (cytosol)
   Genes: (ECIAI1_2124) or (ECIAI1_2104)

185. GDP-mannose mannosyl hydrolase) (GDPMANMANHYDRO-RXN)
   GDP-α-D-mannose + H2O => D-mannose + H+ + GDP  (cytosol)
   Genes: ECIAI1_2126

186. methionyl-tRNA formyltransferase (METHIONYL-TRNA-FORMYLTRANSFERASE-RXN)
   an N10-formyltetrahydrofolate + an L-methionyl-[initiator tRNAMet] => a tetrahydrofolate + an N-formyl-L-methionyl-[initiator tRNAmet] + H+  (cytosol)
   Genes: ECIAI1_3437

187. hydrogenase-4 (MVHMETH-RXN)
   2 H+ + 2 e- => H2  (cytosol)
   Genes: (ECIAI1_2540) or (ECIAI1_2536) or (ECIAI1_2541) or (ECIAI1_2535) or (ECIAI1_2534) or (ECIAI1_2813) or (ECIAI1_2539) or (ECIAI1_2532) or (ECIAI1_2533) or (ECIAI1_2537) or (ECIAI1_2816) or (ECIAI1_2538) or (ECIAI1_2817)

188. putative N-acylglucosamine 2-epimerase (N-ACYLGLUCOSAMINE-2-EPIMERASE-RXN)
   an N-acyl-D-glucosamine <=> an N-acyl-D-mannosamine  (cytosol)
   Genes: ECIAI1_4080

189. putative N-acetylmannosamine kinase (N-ACYLMANNOSAMINE-KINASE-RXN)
   an N-acyl-D-mannosamine + ATP <=> an N-acyl-α-D-mannosamine 6-phosphate + ADP + H+  (cytosol)
   Genes: ECIAI1_3364

190. putative flavin reductase (pyrimidine utilization protein F) (NADPH-DEHYDROGENASE-FLAVIN-RXN)
   2 H+ + riboflavin + NADPH => reduced riboflavin + NADP+  (cytosol)
   Genes: (ECIAI1_3893) or (ECIAI1_1052)

191. nucleoside triphosphate pyrophosphohydrolase (NUCLEOTIDE-PYROPHOSPHATASE-RXN)
   a nucleoside triphosphate + H2O => a nucleoside 5'-monophosphate + diphosphate + H+  (cytosol)
   Genes: ECIAI1_2889

192. fumarate hydratase class I, aerobic (OXALOACETATE-TAUTOMERASE-RXN)
   enol-oxaloacetate => oxaloacetate  (cytosol)
   Genes: ECIAI1_1663

193. peptidyl-prolyl cis-trans isomerase D (PEPTIDYLPROLYL-ISOMERASE-RXN)
   a [protein]-L-proline (ω = 180) <=> a [protein]-L-proline (ω = 0)  (cytosol)
   Genes: (ECIAI1_0029) or (ECIAI1_3962) or (ECIAI1_0527) or (ECIAI1_0440) or (ECIAI1_4441) or (ECIAI1_3485) or (ECIAI1_0445) or (ECIAI1_3502) or (ECIAI1_3483) or (ECIAI1_0055)

194. phosphoserine phosphatase (PSERPHOSPHA-RXN)
   L(or D)-O-phosphoserine + H2O + H+ => serine + phosphate  (cytosol)
   Genes: ECIAI1_4611

195. pyrazinamidase/nicotinamidase (PYRAZIN-RXN)
   pyrazinamide + H2O => ammonium + pyrazine-2-carboxylate  (cytosol)
   Genes: ECIAI1_1831

196. 1-pyrroline-5-carboxylate dehydrogenase (PYRROLINECARBDEHYDROG-RXN)
   (S)-1-pyrroline-5-carboxylate + 2 H2O + NAD+ => H+ + L-glutamate + NADH  (cytosol)
   Genes: ECIAI1_1059

197. quinone oxidoreductase (QOR-RXN)
   H+ + NADPH + 2 a quinone => NADP+ + 2 a semiquinone  (cytosol)
   Genes: ECIAI1_4282

198. oxygen-insensitive NADPH nitroreductase (R303-RXN)
   a C-nitro compound + 2 NADPH + 2 H+ => a hydroxylamino group-containing compound + 2 NADP+ + H2O  (cytosol)
   Genes: ECIAI1_0890

199. ribonucleoside-diphosphate reductase 1 (RIBONUCLEOSIDE-DIP-REDUCTI-RXN)
   a reduced thioredoxin + a ribonucleoside diphosphate => a 2'-deoxyribonucleoside 5'-diphosphate + an oxidized thioredoxin + H2O  (cytosol)
   Genes: (ECIAI1_2312) or (ECIAI1_2772) or (ECIAI1_2313) or (ECIAI1_2771)

200. pyrimidine-specific ribonucleoside hydrolase (cytidine/uridine-specific hydrolase) (RIBOSYLPYRIMIDINE-NUCLEOSIDASE-RXN)
   a pyrimidine nucleoside + H2O + H+ => a pyrimidine base + D-ribofuranose  (cytosol)
   Genes: ECIAI1_2242

201. ribulokinase (RIBULOKIN-RXN)
   ATP + ribulose <=> ADP + L(or D)-ribulose 5-phosphate + H+  (cytosol)
   Genes: ECIAI1_0063

202. RNA 3'-terminal phosphate cyclase (RNA-3-PHOSPHATE-CYCLASE-RXN)
   an [RNA]-3'-ribonucleoside-3'-phosphate + ATP => an [RNA]-3'-ribonucleoside-2',3'-cyclophosphate + diphosphate + AMP  (cytosol)
   Genes: ECIAI1_3563

203. uroporphyrinogen decarboxylase (RXN-10642)
   uroporphyrinogen-I + 4 H+ => coproporphyrinogen I + 4 CO2  (cytosol)
   Genes: ECIAI1_4212

204. holo-[acyl-carrier-protein] synthase (RXN-10674)
   an apo-AsbD acyl-carrier protein + CoA <=> adenosine 3',5'-bisphosphate + a holo-[AsbD acyl-carrier protein] + H+  (cytosol)
   Genes: ECIAI1_2674

205. holo-[acyl-carrier-protein] synthase (RXN-10994)
   an apo-[VibB aryl-carrier protein] + CoA <=> a holo-[VibB aryl-carrier protein] + adenosine 3',5'-bisphosphate + H+  (cytosol)
   Genes: ECIAI1_2674

206. enterobactin synthetase component E [includes: 2,3-dihydroxybenzoate-AMP ligase; S-dihydroxybenzoyltransferase] (RXN-19448)
   2,3-dihydroxybenzoate + a holo-[VibB aryl-carrier protein] + ATP => a 2,3-dihydroxybenzoyl-[VibB] + AMP + diphosphate  (cytosol)
   Genes: ECIAI1_0578

207. ADP compounds hydrolase (RXN-10770)
   ADP-α-D-glucose + H2O <=> AMP + α-D-glucopyranose 1-phosphate + 2 H+  (cytosol)
   Genes: ECIAI1_3536

208. dihydroneopterin aldolase (RXN-10857)
   7,8-dihydromonapterin => glycolaldehyde + 6-(hydroxymethyl)-7,8-dihydropterin  (cytosol)
   Genes: ECIAI1_3206

209. inositol-1-monophosphatase (RXN-10949)
   a myo-inositol monophosphate + H2O => myo-inositol + phosphate  (cytosol)
   Genes: ECIAI1_2585

210. inositol-1-monophosphatase (RXN-10953)
   1D-myo-inositol 5-monophosphate + H2O => myo-inositol + phosphate  (cytosol)
   Genes: ECIAI1_2585

211. inositol-1-monophosphatase (RXN-10954)
   1D-myo-inositol 6-monophosphate + H2O => myo-inositol + phosphate  (cytosol)
   Genes: ECIAI1_2585

212. ubiquinone/menaquinone biosynthesis methyltransferase (RXN-11046)
   S-adenosyl-L-methionine + a 2-demethylmenaquinol => a menaquinol + S-adenosyl-L-homocysteine + H+  (cytosol)
   Genes: ECIAI1_4028

213. cytochrome bd-II oxidase (RXN-20993)
   2 a menaquinol [cytosol] + 4 H+ [cytosol] + dioxygen [cytosol] => 2 a menaquinone [cytosol] + 4 H+ [extracellular] + 2 H2O [cytosol]
   Genes: (ECIAI1_1020) or (ECIAI1_1019)

214. NADH-quinone oxidoreductase (RXN-20991)
   a menaquinone + NADH + H+ => a menaquinol + NAD+  (cytosol)
   Genes: (ECIAI1_2362) or (ECIAI1_2357) or (ECIAI1_2360) or (ECIAI1_2350) or (ECIAI1_2359) or (ECIAI1_2356) or (ECIAI1_2351) or (ECIAI1_2353) or (ECIAI1_2358) or (ECIAI1_2355) or (ECIAI1_2354) or (ECIAI1_2361) or (ECIAI1_2352)

215. NADH-quinone oxidoreductase (RXN0-7123)
   a menaquinone + NADH + H+ => a menaquinol + NAD+  (cytosol)
   Genes: (ECIAI1_2362) or (ECIAI1_2357) or (ECIAI1_2360) or (ECIAI1_2350) or (ECIAI1_2359) or (ECIAI1_2356) or (ECIAI1_2351) or (ECIAI1_2353) or (ECIAI1_2358) or (ECIAI1_2355) or (ECIAI1_2354) or (ECIAI1_2361) or (ECIAI1_2352)

216. ATP-dependent RNA helicase (RXN-11109)
   wound RNA + ATP + H2O => an unwound RNA + ADP + phosphate + H+  (cytosol)
   Genes: (ECIAI1_3966) or (ECIAI1_0833) or (ECIAI1_2690)

217. ATP-dependent DNA helicase (RXN-11135)
   H2O + a supercoiled duplex DNA + ATP => ADP + phosphate + H+ + 2 a single stranded DNA  (cytosol)
   Genes: (ECIAI1_3964) or (ECIAI1_3824) or (ECIAI1_4016) or (ECIAI1_4004)

218. exodeoxyribonuclease 7 large subunit (3.1.11.6-RXN)
   a single stranded DNA + H2O => a ribonucleoside 5'-monophosphate + a single-stranded oligodeoxyribonucleotide  (cytosol)
   Genes: ECIAI1_2561

219. Probable endonuclease IV (3.1.21.2-RXN)
   a single stranded DNA + H2O => a 5'-phosphooligonucleotide  (cytosol)
   Genes: ECIAI1_2239

220. DNA primase (RXN0-5021)
   a single stranded DNA + a ribonucleoside triphosphate => ssDNA/pppN(pN)n-1 hybrid + diphosphate  (cytosol)
   Genes: ECIAI1_3214

221. putative hydantoinase (amidohydrolase) (RXN-11217)
   hydantoin + H2O <=> N-carbamoylglycine + H+  (cytosol)
   Genes: ECIAI1_2993

222. peptidoglycan transpeptidase (Gram-negative bacteria) (RXN-11302)
   2 a peptidoglycan dimer (meso-diaminopimelate containing) => a peptidoglycan with D,D cross-links (meso-diaminopimelate containing) + D-alanine  (cytosol)
   Genes: (ECIAI1_0615) or (ECIAI1_2080) or (ECIAI1_3330) or (ECIAI1_0878)

223. putative chitobiose-phosphate hydrolase (RXN-11313)
   N,N'-diacetylchitobiose + H2O => N-acetyl-β-D-glucosaminyl-(1→4)-D-glucosamine + acetate  (cytosol)
   Genes: ECIAI1_1793

224. ribosomal RNA large subunit methyltransferase A (RXN-11573)
   S-adenosyl-L-methionine + a guanine745 in 23S rRNA => an N1-methylguanine745 in 23S rRNA + S-adenosyl-L-homocysteine + H+  (cytosol)
   Genes: ECIAI1_1892

225. ribosomal RNA small subunit methyltransferase C (RXN-11574)
   S-adenosyl-L-methionine + a guanine2445 in 23S rRNA => an N2-methylguanine2445 in 23S rRNA + S-adenosyl-L-homocysteine + H+  (cytosol)
   Genes: ECIAI1_4593

226. ribosomal RNA small subunit methyltransferase C (RXN-11576)
   S-adenosyl-L-methionine + a guanine1207 in 16S rRNA => S-adenosyl-L-homocysteine + an N2-methylguanine1207 in 16S rRNA + H+  (cytosol)
   Genes: ECIAI1_4593

227. 23S rRNA (guanosine-2'-O-)-methyltransferase (RXN-11588)
   S-adenosyl-L-methionine + guanosine2251 in 23S rRNA => 2-O-methylguanosine2251 in 23S rRNA + S-adenosyl-L-homocysteine + H+  (cytosol)
   Genes: ECIAI1_4413

228. ribosomal RNA small subunit methyltransferase B (RXN-11591)
   S-adenosyl-L-methionine + a cytosine967 in 16S rRNA => a 5-methylcytosine967 in 16S rRNA + S-adenosyl-L-homocysteine + H+  (cytosol)
   Genes: ECIAI1_3438

229. ribosomal RNA large subunit methyltransferase A (RXN-11599)
   S-adenosyl-L-methionine + a guanine748 in 23S rRNA => S-adenosyl-L-homocysteine + an N1-methylguanine748 in 23S rRNA + H+  (cytosol)
   Genes: ECIAI1_1892

230. 23S rRNA (uracil-5-)-methyltransferase (RXN-11600)
   S-adenosyl-L-methionine + a uracil747 in 23S rRNA => a 5-methyluracil747 in 23S rRNA + S-adenosyl-L-homocysteine + H+  (cytosol)
   Genes: ECIAI1_0898

231. 23s rRNA (uracil-5-)-methyltransferase (RXN-11601)
   S-adenosyl-L-methionine + a uracil1939 in 23S rRNA => a 5-methyluracil1939 in 23S rRNA + S-adenosyl-L-homocysteine + H+  (cytosol)
   Genes: ECIAI1_2893

232. ribosomal RNA small subunit methyltransferase C (RXN-11635)
   S-adenosyl-L-methionine + a guanine1835 in 23S rRNA => S-adenosyl-L-homocysteine + an N2-methylguanine1835 in 23S rRNA + H+  (cytosol)
   Genes: ECIAI1_4593

233. 3-demethylubiquinone-9 3-methyltransferase (RXN-11758)
   S-adenosyl-L-methionine + a 3-demethyubiquinol => an ubiquinol + S-adenosyl-L-homocysteine + H+  (cytosol)
   Genes: (ECIAI1_2310 and ECIAI1_2100) or (ECIAI1_4028)

234. cytochrome o ubiquinol oxidase (RXN-21817)
   2 an ubiquinol [cytosol] + dioxygen [cytosol] + 8 H+ [cytosol] => 2 a ubiquinone [cytosol] + 8 H+ [extracellular] + 2 H2O [cytosol]
   Genes: (ECIAI1_0435) or (ECIAI1_0434) or (ECIAI1_0433)

235. cytochrome b561 homolog (RXN-20148)
   2 superoxide [extracellular] + a ubiquinone [cytosol] + 2 H+ [cytosol] => 2 dioxygen [extracellular] + an ubiquinol [cytosol]
   Genes: ECIAI1_1092

236. ribosomal small subunit pseudouridine synthase A (RXN-11833)
   a uridine516 in 16S rRNA => a 16S rRNA pseudouridine516  (cytosol)
   Genes: ECIAI1_2265

237. ribosomal large subunit pseudouridine synthase D (RXN-11834)
   uridine2457 in 23S rRNA => a pseudouridine2457 in 23S rRNA  (cytosol)
   Genes: (ECIAI1_4244) or (ECIAI1_2717)

238. ribosomal large subunit pseudouridine synthase D (RXN-11835)
   a uridine2604 in 23S rRNA => a pseudouridine2604 in 23S rRNA  (cytosol)
   Genes: (ECIAI1_4244) or (ECIAI1_2717)

239. ribosomal large subunit pseudouridine synthase B (RXN-11836)
   uridine2605 in 23S rRNA => a pseudouridine2605 in 23S rRNA  (cytosol)
   Genes: (ECIAI1_1287) or (ECIAI1_4244) or (ECIAI1_2717)

240. ribosomal large subunit pseudouridine synthase D (RXN-11837)
   a 23S rRNA uridine1911/1915/1917 => a pseudouridine1911/1915/1917 in 23S rRNA  (cytosol)
   Genes: (ECIAI1_4244) or (ECIAI1_2717)

241. ribosomal large subunit pseudouridine synthase C (RXN-11838)
   uridine955/2504/2580 in 23S rRNA => a pseudouridine955/2504/2580 in 23S rRNA  (cytosol)
   Genes: (ECIAI1_4244) or (ECIAI1_2717) or (ECIAI1_1121)

242. tRNA pseudouridine synthase C (RXN-11839)
   a uridine55 in tRNA => a pseudouridine55 in tRNA  (cytosol)
   Genes: ECIAI1_2900

243. tRNA pseudouridine synthase C (RXN-11840)
   a uridine65 in tRNA => a pseudouridine65 in tRNA  (cytosol)
   Genes: ECIAI1_2900

244. tRNA pseudouridine synthase C (RXN-11841)
   a uridine13 in tRNA => a pseudouridine13 in tRNA  (cytosol)
   Genes: ECIAI1_2900

245. ribosomal large subunit pseudouridine synthase D (RXN-11842)
   a uridine32 in tRNA => a pseudouridine32 in tRNA  (cytosol)
   Genes: (ECIAI1_2900) or (ECIAI1_4244) or (ECIAI1_2717)

246. alpha-galactosidase (RXN-12088)
   an α-D-galactoside + H2O => α-D-galactopyranose + a non galactosylated galactose acceptor  (cytosol)
   Genes: ECIAI1_4349

247. tRNA (guanine-N(1)-)-methyltransferase (RXN-12458)
   S-adenosyl-L-methionine + a guanine37 in tRNA => an N1-methylguanine37 in tRNA + S-adenosyl-L-homocysteine + H+  (cytosol)
   Genes: ECIAI1_2728

248. tRNA (guanine-N(1)-)-methyltransferase (RXN-12459)
   S-adenosyl-L-methionine + a guanine9 in tRNA => an N1-methylguanine9 in tRNA + S-adenosyl-L-homocysteine + H+  (cytosol)
   Genes: ECIAI1_2728

249. L-asparaginyl-tRNAasn hydrolase (RXN-12460)
   an L-asparaginyl-[tRNAAsn] + H2O => L-asparagine + tRNAAsn + H+  (cytosol)
   Genes: (ECIAI1_0192) or (ECIAI1_1225)

250. putative amino acid racemase (RXN-20896)
   L-asparagine <=> D-asparagine  (cytosol)
   Genes: ECIAI1_3084

251. 3-isopropylmalate dehydratase (RXN-13163)
   (2R,3S)-3-isopropylmalate <=> (2S)-2-isopropylmalate  (cytosol)
   Genes: (ECIAI1_0072) or (ECIAI1_0073)

252. phosphatidylglycerophosphatase A (RXN-13313)
   phosphatidylglycerolphosphate (1-oleoyl, 2-palmitoyl) + H2O => 1-oleoyl-2-palmitoyl-phosphatidylglycerol + phosphate  (cytosol)
   Genes: (ECIAI1_1301) or (ECIAI1_0418)

253. putative uroporphyrinogen-III C-methyltransferase (RXN-13403)
   2 S-adenosyl-L-methionine + uroporphyrinogen-III => 2 S-adenosyl-L-homocysteine + precorrin-2 + H+  (cytosol)
   Genes: (ECIAI1_3989) or (ECIAI1_3507)

254. alkanesulfonate monooxygenase (RXN-13418)
   isethionate + FMNH2 + dioxygen => glycolaldehyde + sulfite + H2O + FMN + 2 H+  (cytosol)
   Genes: ECIAI1_0976

255. acetaldehyde dehydrogenase (RXN-13671)
   isobutanal + CoA + NAD+ <=> isobutanoyl-CoA + NADH + H+  (cytosol)
   Genes: (ECIAI1_0352) or (ECIAI1_1259)

256. sophorosyloxyfatty acid 6',6''-diacetate acetylesterase (RXN-13889)
   a sophorosyloxyfatty acid 6',6''-diacetate + H2O => a sophorosyloxyfatty acid O(6'')-acetate + acetate + H+  (cytosol)
   Genes: ECIAI1_0479

257. acetyl esterase (RXN-13890)
   a sophorosyloxyfatty acid O(6'')-acetate + H2O => a sophorosyloxyfatty acid + acetate + H+  (cytosol)
   Genes: ECIAI1_0479

258. aconitate hydratase 1 (citrate hydro-lyase 1) (RXN-14047)
   citrate <=> D-threo-isocitrate  (cytosol)
   Genes: (ECIAI1_0116) or (ECIAI1_1299) or (ECIAI1_0741)

259. isocitrate dehydrogenase (NADP+) (RXN-9951)
   D-threo-isocitrate + NADP+ <=> oxalosuccinate + NADPH + H+  (cytosol)
   Genes: ECIAI1_1174

260. isocitrate dehydrogenase [NADP] (RXN-8642)
   oxalosuccinate + H+ <=> 2-oxoglutarate + CO2  (cytosol)
   Genes: ECIAI1_1174

261. bifunctional adenosylcobalamin biosynthesis protein [includes adenosylcobinamide kinase; adenosylcobinamide-phosphate guanylyltransferase] (RXN-14063)
   adenosylcobinamide + GTP => adenosyl-cobinamide phosphate + GDP + H+  (cytosol)
   Genes: ECIAI1_2074

262. 2',3'-cyclic-nucleotide 2'-phosphodiesterase (RXN-14064)
   guanosine 2',3'-cyclic monophosphate + H2O => guanosine 3'-monophosphate + H+  (cytosol)
   Genes: ECIAI1_4447

263. glycerophosphoryl diester phosphodiesterase (RXN-14073)
   glycerophosphoglycerol + H2O => glycerol + sn-glycerol 3-phosphate + H+  (cytosol)
   Genes: (ECIAI1_2317) or (ECIAI1_3593)

264. anaerobic glycerol-3-phosphate dehydrogenase (GLYC3PDEHYDROG-RXN)
   sn-glycerol 3-phosphate + ubiquinone-8 => ubiquinol-8 + glycerone phosphate  (cytosol)
   Genes: (ECIAI1_2319) or (ECIAI1_3569) or (ECIAI1_2320)

265. sn-glycerol 3-phosphate:ubiquinone oxidoreductase (RXN0-5258-Yeast)
   ubiquinone-6 + sn-glycerol 3-phosphate => ubiquinol-6 + glycerone phosphate  (cytosol)
   Genes: (ECIAI1_2319) or (ECIAI1_3569) or (ECIAI1_2320)

266. 2',3'-cyclic-nucleotide 2'-phosphodiesterase (RXN-14091)
   uridine 2'3'-cyclic monophosphate + H2O => uridine 3'-monophosphate + H+  (cytosol)
   Genes: ECIAI1_4447

267. 2',3'-cyclic-nucleotide 2'-phosphodiesterase (RXN-14112)
   cytidine 2',3'-cyclic monophosphate + H2O => cytidine-3'-monophosphate + H+  (cytosol)
   Genes: ECIAI1_4447

268. 2',3'-cyclic-nucleotide 2'-phosphodiesterase (RXN-14113)
   adenosine 2',3'-cyclic monophosphate + H2O => adenosine 3'-monophosphate + H+  (cytosol)
   Genes: ECIAI1_4447

269. pyruvate kinase II (RXN-14117)
   phosphoenolpyruvate + GDP + H+ => pyruvate + GTP  (cytosol)
   Genes: (ECIAI1_1728) or (ECIAI1_1927)

270. cytosine deaminase (RXN-14129)
   H+ + 5-fluorocytosine + H2O => 5-fluorouracil + ammonium  (cytosol)
   Genes: ECIAI1_0339

271. glycerophosphoryl diester phosphodiesterase (RXN-14136)
   glycerophosphoserine + H2O => sn-glycerol 3-phosphate + L-serine + H+  (cytosol)
   Genes: (ECIAI1_2317) or (ECIAI1_3593)

272. L-serine deaminase 1 (4.3.1.17-RXN)
   L-serine => ammonium + pyruvate  (cytosol)
   Genes: (ECIAI1_1883) or (ECIAI1_2907) or (ECIAI1_3261)

273. enterobactin synthetase component F (ENTMULTI-RXN)
   3 L-serine + 3 2,3-dihydroxybenzoate + 6 ATP => enterobactin + 6 AMP + 6 diphosphate + 3 H+  (cytosol)
   Genes: ECIAI1_0570

274. enterochelin esterase (ferric enterobactin esterase) (RXN-14477)
   enterobactin + H2O => N-(2,3-dihydroxybenzoyl)-L-serine trimer + H+  (cytosol)
   Genes: ECIAI1_0568

275. enterochelin esterase (ferric enterobactin esterase) (RXN-14478)
   N-(2,3-dihydroxybenzoyl)-L-serine trimer + H2O => N-(2,3-dihydroxybenzoyl)-L-serine dimer + N-(2,3-dihydroxybenzoyl)-L-serine + H+  (cytosol)
   Genes: ECIAI1_0568

276. enterochelin esterase (ferric enterobactin esterase) (RXN-14479)
   N-(2,3-dihydroxybenzoyl)-L-serine dimer + H2O => 2 N-(2,3-dihydroxybenzoyl)-L-serine + H+  (cytosol)
   Genes: ECIAI1_0568

277. enterobactin hydrolase (RXN0-1661)
   enterobactin + 3 H2O => 3 H+ + 3 N-(2,3-dihydroxybenzoyl)-L-serine  (cytosol)
   Genes: ECIAI1_0568

278. tryptophan synthase (TRYPSYN-RXN)
   (1S,2R)-1-C-(indol-3-yl)glycerol 3-phosphate + L-serine => L-tryptophan + H2O + D-glyceraldehyde 3-phosphate  (cytosol)
   Genes: (ECIAI1_1280) or (ECIAI1_1281)

279. fructose-6-phosphate aldolase 2 (RXN0-313)
   β-D-fructofuranose 6-phosphate <=> dihydroxyacetone + D-glyceraldehyde 3-phosphate  (cytosol)
   Genes: (ECIAI1_4155) or (ECIAI1_0864)

280. tryptophanase (TRYPTOPHAN-RXN)
   L-tryptophan + H2O => indole + pyruvate + ammonium  (cytosol)
   Genes: ECIAI1_3887

281. pyruvate kinase II (RXN-14192)
   phosphoenolpyruvate + dADP + H+ => pyruvate + dATP  (cytosol)
   Genes: (ECIAI1_1728) or (ECIAI1_1927)

282. dATP pyrophosphohydrolase (RXN0-384)
   dATP + H2O => dAMP + diphosphate + H+  (cytosol)
   Genes: ECIAI1_1952

283. cytosine deaminase (RXN-14197)
   5-methylcytosine + H2O + H+ => thymine + ammonium  (cytosol)
   Genes: ECIAI1_0339

284. pyruvate kinase II (RXN-14207)
   phosphoenolpyruvate + dGDP + H+ => pyruvate + dGTP  (cytosol)
   Genes: (ECIAI1_1728) or (ECIAI1_1927)

285. deoxyguanosinetriphosphate triphosphohydrolase (DGTPTRIPHYDRO-RXN)
   H2O + dGTP => H+ + triphosphate + 2'-deoxyguanosine  (cytosol)
   Genes: ECIAI1_0159

286. L-threonine 3-dehydrogenase (RXN-14249)
   L-threonine + NAD+ => aminoacetone + CO2 + NADH  (cytosol)
   Genes: ECIAI1_3789

287. probable N-acetylmuramoyl-L-alanine amidase (RXN-14267)
   N-acetyl-α-D-muramoyl-L-alanine(1-) + H2O => L-alanine + N-acetyl-D-muramate  (cytosol)
   Genes: (ECIAI1_2925) or (ECIAI1_2492) or (ECIAI1_4402)

288. 5-amino-4-imidazolecarboxamide phosphoribosyltransferase (RXN-14270)
   5-amino-4-imidazolecarboxyamide + 5-phospho-α-D-ribose 1-diphosphate => 5-amino-1-(5-phospho-D-ribosyl)imidazole-4-carboxamide + diphosphate  (cytosol)
   Genes: ECIAI1_0472

289. phosphoethanolamine transferase (RXN-14363)
   an L-1-phosphatidylethanolamine + lipid A-core oligosaccharide (E. coli K-12 core type with D-GlcNAc) + H+ => a 1,2-diacyl-sn-glycerol + lipid A-core-phosphoethanolamine (hep I)  (cytosol)
   Genes: ECIAI1_3705

290. phosphoglycerol transferase I (phosphatidylglycerol--membrane-oligosaccharide glycerophosphotransferase) (PGLYCEROLTRANSI-RXN)
   an osmoregulated periplasmic glucan + an L-1-phosphatidyl-sn-glycerol <=> a 1,2-diacyl-sn-glycerol + H+ + an osmoregulated periplasmic glucan with phosphoglycerol substituent  (cytosol)
   Genes: ECIAI1_4581

291. phosphoglycerol transferase I (phosphatidylglycerol--membrane-oligosaccharide glycerophosphotransferase) (PGLYCEROLTRANSII-RXN)
   an osmoregulated periplasmic glucan with phosphoglycerol substituent + an osmoregulated periplasmic glucan <=> an osmoregulated periplasmic glucan + an osmoregulated periplasmic glucan with phosphoglycerol substituent  (cytosol)
   Genes: ECIAI1_4581

292. phosphoethanolamine transferase (RXN-14379)
   an L-1-phosphatidylethanolamine + lipid A-core oligosaccharide (E. coli K-12 core type with D-GlcNAc) + H+ => a 1,2-diacyl-sn-glycerol + lipid A-core-pyrophosphoethanolamine  (cytosol)
   Genes: ECIAI1_3705

293. copper-transporting P-type ATPase (RXN-14455)
   Cu+ [cytosol] + ATP [cytosol] + H2O [cytosol] => Cu+ [extracellular] + ADP [cytosol] + phosphate [cytosol] + H+ [cytosol]
   Genes: ECIAI1_0487

294. crotonobetainyl-CoA:carnitine CoA-transferase (RXN-14936)
   crotonobetainyl-CoA + L-carnitine <=> crotono-betaine + (R)-carnitinyl-CoA  (cytosol)
   Genes: ECIAI1_0040

295. L-fucose isomerase (RXN-14969)
   D-altropyranose <=> keto-D-psicose  (cytosol)
   Genes: ECIAI1_2912

296. protein methyltransferase hemk (protein-glutamine N methyltransferase) (RXN-14992)
   S-adenosyl-L-methionine + a [release factor]-L-glutamine => a [release factor]-N5-methyl-L-glutamine + S-adenosyl-L-homocysteine + H+  (cytosol)
   Genes: ECIAI1_1233

297. N-acetylneuraminate lyase (RXN-15313)
   N-acetyl-β-neuraminate => N-acetyl-β-D-mannosamine + pyruvate  (cytosol)
   Genes: ECIAI1_3367

298. N-acetyl-β-D-glucosamine 2-epimerase (R381-RXN)
   N-acetyl-β-D-mannosamine <=> N-acetyl-β-D-glucosamine  (cytosol)
   Genes: ECIAI1_4080

299. alkanesulfonate monooxygenase (RXN-15341)
   3-(N-morpholino)propanesulfonate + FMNH2 + dioxygen => 3-(N-morpholino)propanal + sulfite + H2O + FMN + 2 H+  (cytosol)
   Genes: ECIAI1_0976

300. NADP-dependent L-serine/L-allo-threonine dehydrogenase (RXN-16000)
   L-allo-threonine + NADP+ => L-2-amino-3-oxobutanoate + NADPH + H+  (cytosol)
   Genes: ECIAI1_1558

301. NADP-dependent L-serine/L-allo-threonine dehydrogenase (RXN-16001)
   L-allo-threonine + NADP+ => aminoacetone + CO2 + NADPH  (cytosol)
   Genes: ECIAI1_1558

302. holo-[acyl-carrier-protein] synthase (RXN-16759)
   an apo-[LYS2 L-2-aminoadipyl-carrier-protein] + CoA => adenosine 3',5'-bisphosphate + a holo-[LYS2 L-2-aminoadipyl-carrier-protein] + H+  (cytosol)
   Genes: ECIAI1_2674

303. probable N-acetylmuramoyl-L-alanine amidase (RXN-16938)
   a peptidoglycan dimer with pentapeptide stems (meso-diaminopimelate containing) + H2O => a peptidoglycan dimer with pentapeptide stem (meso-diaminopimelate containing) + L-alanyl-γ-D-glutamyl-meso-2,6-diaminopimeloyl-D-alanyl-D-alanine  (cytosol)
   Genes: (ECIAI1_2925) or (ECIAI1_2492) or (ECIAI1_4402)

304. lipoate-protein ligase A (RXN-17127)
   a [lipoyl-carrier protein]-L-lysine + (R)-lipoate + ATP => a [lipoyl-carrier protein]-N6-[(R)-lipoyl]-L-lysine + AMP + diphosphate + H+  (cytosol)
   Genes: ECIAI1_4609

305. phosphohistidine phosphatase (RXN-17132)
   a [protein]-Nτ-phospho-L-histidine + H2O => a [protein]-L-histidine + phosphate  (cytosol)
   Genes: ECIAI1_2417

306. chemotaxis protein CheA (2.7.13.3-RXN)
   a [protein]-L-histidine + ATP => a [protein]-N-phospho-L-histidine + ADP + H+  (cytosol)
   Genes: (ECIAI1_1975) or (ECIAI1_4218) or (ECIAI1_0550) or (ECIAI1_4342) or (ECIAI1_3358) or (ECIAI1_4068) or (ECIAI1_3174) or (ECIAI1_2894) or (ECIAI1_4117) or (ECIAI1_0603) or (ECIAI1_2517)

307. phosphohistidine phosphatase (RXN-17133)
   a [protein]-N-phospho-L-histidine + H2O => a [protein]-L-histidine + phosphate  (cytosol)
   Genes: ECIAI1_2417

308. 2,3-bisphosphoglycerate-independent phosphoglycerate mutase (RXN-15509)
   a [protein]-L-histidine + 2,3-diphospho-D-glycerate <=> a [protein]-Nπ-phospho-L-histidine + 2/3-phospho-D-glycerate  (cytosol)
   Genes: (ECIAI1_0723) or (ECIAI1_3785) or (ECIAI1_4620)

309. 2,3-bisphosphoglycerate-independent phosphoglycerate mutase (RXN-15512)
   a [protein]-Nπ-phospho-L-histidine + 2/3-phospho-D-glycerate <=> a [protein]-L-histidine + 2,3-diphospho-D-glycerate  (cytosol)
   Genes: (ECIAI1_0723) or (ECIAI1_3785) or (ECIAI1_4620)

310. 2,3-bisphosphoglycerate-independent phosphoglycerate mutase (RXN-15510)
   a [protein]-Nπ-phospho-L-histidine + 2-phospho-D-glycerate <=> a [protein]-L-histidine + 2,3-diphospho-D-glycerate  (cytosol)
   Genes: (ECIAI1_0723) or (ECIAI1_3785) or (ECIAI1_4620)

311. phosphohistidine phosphatase (RXN-17131)
   a [protein]-Nπ-phospho-L-histidine + H2O => a [protein]-L-histidine + phosphate  (cytosol)
   Genes: ECIAI1_2417

312. membrane-bound lytic murein transglycosylase E (RXN-17392)
   a mature peptidoglycan (meso-diaminopimelate containing) => a mature peptidoglycan strand (non-reducing terminus) + a mature peptidoglycan with (L-alanyl-γ-D-glutamyl-meso-2,6-diaminopimeloyl-D-alanine) tetrapeptide  (cytosol)
   Genes: (ECIAI1_1211) or (ECIAI1_2613) or (ECIAI1_2793) or (ECIAI1_3096) or (ECIAI1_0219) or (ECIAI1_2966)

313. membrane-bound lytic murein transglycosylase E (RXN-17393)
   a nascent peptidoglycan (meso-DAP containing) => a nascent peptidoglycan (meso-DAP containing) with GlcNAc terminus + a mature peptidoglycan with (L-alanyl-γ-D-glutamyl-meso-2,6-diaminopimeloyl-D-alanine) tetrapeptide  (cytosol)
   Genes: (ECIAI1_1211) or (ECIAI1_2613) or (ECIAI1_2793) or (ECIAI1_3096) or (ECIAI1_0219) or (ECIAI1_2966)

314. alpha-galactosidase (RXN-17754)
   melibionate + H2O => α-D-galactopyranose + D-gluconate  (cytosol)
   Genes: ECIAI1_4349

315. alpha-galactosidase (RXN-17830)
   p-nitrophenyl-α-D-galactopyranoside + H2O => Galactose + 4-nitrophenol + H+  (cytosol)
   Genes: ECIAI1_4349

316. leucyl/phenylalanyl-tRNA-protein transferase (RXN-17847)
   an L-phenylalanyl-[tRNAPhe] + an N-terminal arginyl-[protein] => L-phenylalanyl-L-arginyl-[protein] + a tRNAPhe + H+  (cytosol)
   Genes: ECIAI1_0925

317. leucyl/phenylalanyl-tRNA-protein transferase (RXN-17848)
   an L-phenylalanyl-[tRNAPhe] + an N-terminal L-lysyl-[protein] => L-phenylalanyl-L-lysyl-[protein] + a tRNAPhe + H+  (cytosol)
   Genes: ECIAI1_0925

318. imidazole glycerol phosphate synthase (RXN-17900)
   phosphoribulosylformimino-AICAR-phosphate + ammonium => D-erythro-1-(imidazol-4-yl)-glycerol 3-phosphate + 5-amino-1-(5-phospho-D-ribosyl)imidazole-4-carboxamide + H2O + H+  (cytosol)
   Genes: (ECIAI1_2095) or (ECIAI1_2093)

319. blue copper oxidase precursor (copper efflux oxidase) (RXN-17944)
   2 2,6-dimethoxyphenol + dioxygen => 3,3',5,5'-tetramethoxydiphenoquinone + 2 H2O  (cytosol)
   Genes: ECIAI1_0121

320. gamma-glutamyltranspeptidase (RXN-18093)
   γ-glutamyl-p-nitroanilide + glycyl-glycine => 4-nitroaniline + γ-L-glutamyl-glycylglycine  (cytosol)
   Genes: ECIAI1_3591

321. 4-alpha-glucanotransferase (RXN-1828)
   a long-linear α-D-glucan + α-D-glucopyranose <=> 2 a short 1,4-α-D-glucan  (cytosol)
   Genes: ECIAI1_3560

322. dihydrofolate reductase (RXN-18357)
   a folate + NADPH + H+ => a 7,8-dihydrofolate + NADP+  (cytosol)
   Genes: ECIAI1_0050

323. formamidopyrimidine-DNA glycosylase (RXN-18435)
   a 7,8-dihydro-8-oxoguanine in DNA + H2O => 7,8-dihydro-8-oxoguanine + a 5'-phospho-[DNA] + a [DNA]-nucleotide-3'-phosphate + 4-oxo-2-pentenal + 2 H+  (cytosol)
   Genes: ECIAI1_3805

324. riboflavin biosynthesis protein [includes: riboflavin kinase; FMN adenylyltransferase] (RXN-18510)
   roseoflavin + ATP => roseoflavin 5'-phosphate + ADP + H+  (cytosol)
   Genes: ECIAI1_0026

325. riboflavin biosynthesis protein [includes: riboflavin kinase; FMN adenylyltransferase] (RXN-18511)
   roseoflavin 5'-phosphate + ATP + H+ => roseoflavin adenine dinucleotide + diphosphate  (cytosol)
   Genes: ECIAI1_0026

326. exodeoxyribonuclease V (RXN-19004)
   a Chi-site containing double stranded DNA with a blunt end + ATP + H2O + a RecA DNA recombination and repair protein => a double stranded DNA with a RecA protein loaded 3' overhang + ADP + phosphate + H+  (cytosol)
   Genes: (ECIAI1_2930) or (ECIAI1_2927) or (ECIAI1_2928)

327. dihydrofolate reductase (RXN-19329)
   7,8-dihydrofolate monoglutamate + NADPH + H+ => 5,6,7,8-tetrahydrofolate + NADP+  (cytosol)
   Genes: ECIAI1_0050

328. D-cysteine desulfhydrase (RXN-19381)
   D-cysteine => hydrogen sulfide + 2-aminoprop-2-enoate  (cytosol)
   Genes: ECIAI1_2004

329. enterobactin synthetase (RXN-19445)
   2,3-dihydroxybenzoate + a holo-[EntB aryl-carrier protein] + ATP => a 2,3-dihydroxybenzoyl-[EntB aryl-carrier protein] + AMP + diphosphate  (cytosol)
   Genes: (ECIAI1_0570) or (ECIAI1_0578)

330. enterobactin synthetase component E [includes: 2,3-dihydroxybenzoate-AMP ligase; S-dihydroxybenzoyltransferase] (RXN-19447)
   2,3-dihydroxybenzoate + an aryl-carrier protein + ATP => a 2,3-dihydroxybenzoyl-[aryl-carrier protein] + AMP + diphosphate  (cytosol)
   Genes: ECIAI1_0578

331. enterobactin synthetase component E [includes: 2,3-dihydroxybenzoate-AMP ligase; S-dihydroxybenzoyltransferase] (RXN-19450)
   2,3-dihydroxybenzoate + a holo-[DhbB aryl-carrier protein] + ATP => a 2,3-dihydroxybenzoyl-[DhbB aryl-carrier protein] + AMP + diphosphate  (cytosol)
   Genes: ECIAI1_0578

332. holo-[acyl-carrier-protein] synthase (RXN-19477)
   an apo [peptidyl-carrier protein] + CoA => adenosine 3',5'-bisphosphate + a holo [peptidyl-carrier protein] + H+  (cytosol)
   Genes: ECIAI1_2674

333. tRNA(Ile)-lysidine synthase (RXN-1961)
   a cytidine34 in tRNAIle2 + L-lysine + ATP => a lysidine34 in tRNAIle2 + AMP + diphosphate + 2 H+  (cytosol)
   Genes: ECIAI1_0188

334. trimethylamine-N-oxide reductase 2 (RXN-19618)
   trimethylamine N-oxide + 2 a reduced TorC protein + 3 H+ => trimethylamine + 2 an oxidized TorC protein + H2O  (cytosol)
   Genes: (ECIAI1_1959) or (ECIAI1_1040)

335. trimethylamine-N-oxide reductase 2 (RXN-19619)
   trimethylamine N-oxide + 2 a reduced TorY protein + 3 H+ => H2O + trimethylamine + 2 an oxidized TorY protein  (cytosol)
   Genes: (ECIAI1_1959) or (ECIAI1_1040)

336. carbamate kinase (RXN-19659)
   carbamate + H2O + H+ <=> hydrogencarbonate + ammonium  (cytosol)
   Genes: (ECIAI1_0523) or (ECIAI1_2994)

337. carbamate kinase (CARBAMATE-KINASE-RXN)
   ammonium + ATP + hydrogencarbonate <=> carbamoyl phosphate + ADP + H2O + H+  (cytosol)
   Genes: (ECIAI1_0523) or (ECIAI1_2994)

338. hydrogenase maturation protein (RXN-14552)
   carbamoyl phosphate + ATP + H2O => diphosphate + (O-carbamoyl)adenylate + phosphate  (cytosol)
   Genes: ECIAI1_2804

339. hydrogenase maturation protein (RXN-15915)
   (O-carbamoyl)adenylate + a HypE hydrogenase maturation protein => a HypE hydrogenase maturation protein-S-carboxamide + AMP + H+  (cytosol)
   Genes: ECIAI1_2804

340. hydrogenase isoenzymes formation protein (RXN-17943)
   a HypE hydrogenase maturation protein-S-carboxamide + ATP => a HypE hydrogenase maturation protein-S-cyanate + ADP + phosphate + H+  (cytosol)
   Genes: ECIAI1_2825

341. HypF carbamoyltransferase (RXN0-6435)
   carbamoyl phosphate + a [HypE hydrogenase maturation protein] C-terminal L-cysteine + ATP + H2O => a [HypE hydrogenase maturation protein] C-terminal S-carboxamidyl-L-cysteine + AMP + diphosphate + phosphate + H+  (cytosol)
   Genes: ECIAI1_2804

342. cyanate hydratase (RXN-12893)
   cyanate + hydrogencarbonate + 3 H+ => ammonium + 2 CO2  (cytosol)
   Genes: ECIAI1_0342

343. beta-galactosidase (RXN-19765)
   p-nitrophenyl-β-D-galactoside + H2O => 4-nitrophenol + Galactose + H+  (cytosol)
   Genes: (ECIAI1_3223) or (ECIAI1_0345)

344. apolipoprotein N-acyltransferase (RXN-19774)
   an (S-diacyl-sn-glyceryl)-L-cysteinyl-[apolipoprotein] + an L-1-phosphatidylethanolamine => an N-acyl-(S-diacyl-sn-glyceryl)-L-cysteinyl-[lipoprotein] + a 2-acyl-1-lyso-phosphatidylethanolamine + H+  (cytosol)
   Genes: ECIAI1_0641

345. ribonuclease I (RXN-19932)
   an [RNA] containing cytidine + H2O => an [RNA]-3'-cytidine-3'-phosphate + a 5'-hydroxy-ribonucleotide-3'-[RNA] + H+  (cytosol)
   Genes: ECIAI1_0595